THRBIOSYN-GS in an organism or community that the file does not name
Subsystem of B_wexlerae (DriesClose/Validation-PaRMMoSaHN), a genome-scale metabolic model of an organism or community that the file does not name. It holds 7 reactions and 4 genes.

1. ATP:L-aspartate 4-phosphotransferase, EC 2.7.2.4
   ATP + L-Aspartate ⇌ ADP + 4-Phospho-L-aspartate  (cytosol)
   Genes: KMAKEL_11755

2. L-Aspartate-4-semialdehyde:NADP+ oxidoreductase (phosphorylating), EC 1.2.1.11
   Phosphate + NADP + L-Aspartate4-semialdehyde ⇌ H+ + NADPH + 4-Phospho-L-aspartate  (cytosol)
   Genes: KMAKEL_01320

3. L-Homoserine:NAD+ oxidoreductase, EC 1.1.1.3
   H+ + NADH + L-Aspartate4-semialdehyde → NAD + L-Homoserine  (cytosol)
   Genes: KMAKEL_15745

4. ATP:L-homoserine O-phosphotransferase, EC 2.7.1.39
   ATP + L-Homoserine → H+ + ADP + O-Phospho-L-homoserine  (cytosol)

5. O-phospho-L-homoserine phosphate-lyase (adding water;L-threonine-forming), EC 4.2.3.1
   H2O + O-Phospho-L-homoserine ⇌ Phosphate + L-Threonine  (cytosol)
   Genes: KMAKEL_19020

6. L-Homoserine:NADP+ oxidoreductase, EC 1.1.1.3
   H+ + NADPH + L-Aspartate4-semialdehyde → NADP + L-Homoserine  (cytosol)
   Genes: KMAKEL_15745

7. O-Phospho-4-hydroxy-L-threonine phospho-lyase (adding water), EC 4.2.3.1
   H2O + 4-(Phosphonooxy)-threonine ⇌ Phosphate + 4-Hydroxy-L-threonine  (cytosol)
   Genes: KMAKEL_19020